gapfilled_cpd15540_c0 (C-CoMP-STC/GEM-mit1002): Butanoate metabolism
Organism: an organism or community that the file does not name
9 reactions and 7 genes.
The model file names no subsystems; reactions are grouped by the subsystem or pathway that their identifiers have in BiGG, VMH, KEGG or MetaCyc, so a group may be only a fragment of its pathway.

1. Acetoacetate:CoA ligase (AMP-forming), EC 6.2.1.16
   ATP + CoA + Acetoacetate → PPi + AMP + H+ + Acetoacetyl-CoA  (cytosol)
   Genes: 2502 or 3251 or 2279 or 2454 or 744 or 2455 or 781

2. 4-Hydroxybutanoate:NAD+ oxidoreductase, EC 1.1.1.61, 1.2.1.16
   NAD + 4-Hydroxybutanoate ⇌ NADH + H+ + 4-Oxobutanoate  (cytosol)

3. 4-hydroxybutanoate:NADP+ oxidoreductase, EC 1.1.1.-, 1.1.1.co, 1.2.1.16
   NADP + 4-Hydroxybutanoate ⇌ NADPH + H+ + 4-Oxobutanoate  (cytosol)

4. butanal:NAD+ oxidoreductase (CoA-acylating), EC 1.2.1.10, 1.2.1.57, 1.2.1.87
   NAD + CoA + Butanal ⇌ NADH + H+ + Butyryl-CoA  (cytosol)

5. Butanoyl-CoA:acetate CoA-transferase, EC 2.8.3.8
   Acetate + Butyryl-CoA ⇌ Acetyl-CoA + Butyrate  (cytosol)

6. acetyl-CoA: 4-hydroxybutanoate CoA transferase, EC 2.8.3.-
   Acetyl-CoA + 4-Hydroxybutanoate ⇌ Acetate + 4-Hydroxybutyryl-CoA  (cytosol)

7. (E)-Glutaconate CoA-transferase, EC 2.8.3.12
   Acetyl-CoA + 2-Hydroxyglutarate ⇌ Acetate + 2-Hydroxyglutaryl-CoA  (cytosol)

8. Butanoate:CoA ligase (AMP-forming), EC 6.2.1.2, 6.2.1.3
   ATP + CoA + Butyrate → PPi + AMP + H+ + Butyryl-CoA  (cytosol)

9. butanoyl-CoA:phosphate butanoyltransferase, EC 2.3.1.19
   Phosphate + Butyryl-CoA ⇌ CoA + Butanoylphosphate  (cytosol)